1260223.3 (emmamglass/PATHGENN): Monoterpenoid biosynthesis
Organism: Chlamydia trachomatis IU888
3 reactions and 1 gene.
The model file names no subsystems; reactions are grouped by the subsystem or pathway that their identifiers have in BiGG, VMH, KEGG or MetaCyc, so a group may be only a fragment of its pathway.

1. (-)-Limonene,NADPH:oxygen oxidoreductase (6-hydroxylating), EC 1.14.13.48
   Limonene + NADPH + O2 + H+ → (-)-trans-Carveol + H2O + NADP  (cytosol)
   Genes: ag:AAC25032

2. Carveol Dehydrogenase, EC 1.1.1.243
   NADP + (-)-trans-Carveol ⇌ Carvol + NADPH + H+  (cytosol)
   Genes: ag:AAC25032

3. (-)-Limonene,NADPH:oxygen oxidoreductase (7-hydroxylating), EC 1.14.13.49
   NADPH + O2 + H+ + Limonene → Perillyl alcohol + H2O + NADP  (cytosol)
   Genes: ag:AAC25032